KBase model GCF_000091305.1: Terpenoid backbone biosynthesis
Organism: Streptomyces scabiei 87.22
13 reactions and 12 genes.
The model file names no subsystems; reactions are grouped by the subsystem or pathway that their identifiers have in BiGG, VMH, KEGG or MetaCyc, so a group may be only a fragment of its pathway.

reaction | equation | compartment | EC | gene rule | PMID
rxn04996_c0: dimethyallyl diphosphate:NADP+ oxidoreductase | NADPH + H+ + 1-Hydroxy-2-methyl-2-butenyl 4-diphosphate → H2O + NADP + DMAPP | cytosol | 1.17.1.2 | SCAB_RS15850 | -
rxn00830_c0: Isopentenyl-diphosphate delta3-delta2-isomerase | Isopentenyldiphosphate ⇌ DMAPP | cytosol | 5.3.3.2 | SCAB_RS06235 | -
rxn01213_c0: Dimethylallyl-diphosphate:isopentenyl-diphosphate | Isopentenyldiphosphate + DMAPP → PPi + H+ + Geranyldiphosphate | cytosol | 2.5.1.1 | SCAB_RS14255 and SCAB_RS02310 and SCAB_RS06165 and SCAB_RS02525 | -
rxn01466_c0: Geranyl-diphosphate:isopentenyl-diphosphate geranyltrans-transferase | Isopentenyldiphosphate + Geranyldiphosphate → PPi + H+ + Farnesyldiphosphate | cytosol | 2.5.1.10 | SCAB_RS17950 or (SCAB_RS02310 and SCAB_RS14255 and SCAB_RS06165 and SCAB_RS02525) | -
rxn01486_c0: trans,trans-Farnesyl-diphosphate:isopentenyl-diphosphate farnesyltranstransferase | Isopentenyldiphosphate + Farnesyldiphosphate → PPi + H+ + Geranylgeranyl diphosphate | cytosol | 2.5.1.29 | SCAB_RS17950 or SCAB_RS02525 | -
rxn09345_c0: Undecaprenyl diphosphate synthase | 8 Isopentenyldiphosphate + Farnesyldiphosphate ⇌ 8 PPi + 8 H+ + Bactoprenyl diphosphate | cytosol | 2.5.1.31 | SCAB_RS10960 | -
rxn03958_c0: 1-Deoxy-D-xylulose-5-phosphate isomeroreductase | NADP + 2-C-methyl-D-erythritol4-phosphate ⇌ NADPH + H+ + 1-deoxy-D-xylulose5-phosphate | cytosol | 1.1.1.267 | SCAB_RS12040 | -
rxn08352_c0: 1-hydroxy-2-methyl-2-(E)-butenyl 4-diphosphate reductase (dmpp) | NADH + H+ + 1-Hydroxy-2-methyl-2-butenyl 4-diphosphate → H2O + NAD + DMAPP | cytosol | 1.17.1.2 | SCAB_RS15850 | -
rxn08756_c0: isopentenyl-diphosphate:NAD+ oxidoreductase | NADH + H+ + 1-Hydroxy-2-methyl-2-butenyl 4-diphosphate → H2O + NAD + Isopentenyldiphosphate | cytosol | 1.17.1.2 | SCAB_RS15850 | -
rxn03907_c0: CTP: 2-C-Methyl-D-erythritol 4-phosphate cytidylyltransferase | CTP + 2-C-methyl-D-erythritol4-phosphate ⇌ PPi + 4--cytidine5-diphospho-2-C-methyl-D-erythritol | cytosol | 2.7.7.60 | SCAB_RS23895 | -
rxn03908_c0: ATP:4-(Cytidine 5'-diphospho)-2-C-methyl-D-erythritol 2-phosphotransferase | ATP + 4--cytidine5-diphospho-2-C-methyl-D-erythritol ⇌ ADP + H+ + 2-phospho-4--cytidine5-diphospho-2-C-methyl-D-erythritol | cytosol | 2.7.1.148 | SCAB_RS25695 | -
rxn03910_c0: 2-Phospho-4-(cytidine 5'-diphospho)-2-C-methyl-D-erythritol CMP-lyase (cyclizing) | 2-phospho-4--cytidine5-diphospho-2-C-methyl-D-erythritol ⇌ CMP + 2-C-methyl-D-erythritol2-4-cyclodiphosphate | cytosol | 4.6.1.12 | SCAB_RS23900 | -
rxn04113_c0: isopentenyl-diphosphate:NAD(P)+ oxidoreductase | NADPH + H+ + 1-Hydroxy-2-methyl-2-butenyl 4-diphosphate → H2O + NADP + Isopentenyldiphosphate | cytosol | 1.17.1.2 | SCAB_RS15850 | -

Genes: SCAB_RS15850, SCAB_RS17950, SCAB_RS02525, SCAB_RS12040, SCAB_RS06235, SCAB_RS23900, SCAB_RS25695, SCAB_RS23895, SCAB_RS14255, SCAB_RS02310, SCAB_RS06165, SCAB_RS10960